Methylglyoxal Metabolism in Limosilactobacillus reuteri
Subsystem of Lreu_lpuph (Lactobacillus_reuteri_MM41A_GEM), a genome-scale metabolic model of Limosilactobacillus reuteri. It holds 3 reactions and 6 genes.
The model file names no subsystems; reactions are grouped by the subsystem or pathway that their identifiers have in BiGG, VMH, KEGG or MetaCyc, so a group may be only a fragment of its pathway.

1. Aldose reductase (methylglyoxal) (ALR2), EC 1.1.1.-
   H+ + Methylglyoxal + Nicotinamide adenine dinucleotide phosphate - reduced → Acetol cytosol + Nicotinamide adenine dinucleotide phosphate  (cytosol)
   Genes: (ECQ_RS0107525 or ECQ_RS0101400 or b0207_missing or b3001_missing) or ECQ_RS0106500

2. Aldose reductase (methylglyoxal) (nadh) (ALR2x)
   H+ + Methylglyoxal + Nicotinamide adenine dinucleotide - reduced → Acetol cytosol + Nicotinamide adenine dinucleotide  (cytosol)
   Genes: ECQ_RS0107210

3. D-Lactaldehyde:NAD+ 1-oxidoreductase (LALDO2x), EC 1.1.1.78, 1.1.1.79
   H+ + Methylglyoxal + Nicotinamide adenine dinucleotide - reduced → D-Lactaldehyde + Nicotinamide adenine dinucleotide  (cytosol)
   Genes: ECQ_RS0106500